One subsystem of 1735.14 (emmamglass/ProbioticsAndWomensHealth), a genome-scale metabolic model of Holdemanella biformis: 44 reactions.
The model file names no subsystems; reactions are grouped by the subsystem or pathway that their identifiers have in BiGG, VMH, KEGG or MetaCyc, so a group may be only a fragment of its pathway.

1. deoxycytidine transport via diffusion (extracellular to periplasm)
   Deoxycytidine [extracellular] <=> Deoxycytidine [cytosol]

2. Pyridoxine active transporter
   Pyridoxol [extracellular] + H2O [cytosol] + ATP [cytosol] => ADP [cytosol] + Phosphate [cytosol] + H+ [cytosol] + Pyridoxol [cytosol]

3. Monosaccharide-Transporting Atpase, EC 3.6.3.17
   Thyminose [extracellular] + H2O [extracellular] + ATP [cytosol] => ADP [cytosol] + Phosphate [cytosol] + H+ [cytosol] + Thyminose [cytosol]

4. Trans-Rxnavi-26433.Ce.Brachyexp.2-Deoxyribose_2-Deoxyribose
   Thyminose [extracellular] <=> Thyminose [cytosol]

5. Thiamine Transport Via Abc System, EC 7.6.2.p
   Thiamin [extracellular] + H2O [extracellular] + ATP [cytosol] => ADP [cytosol] + Phosphate [cytosol] + H+ [cytosol] + Thiamin [cytosol]

6. adenosine transport via diffusion (extracellular to periplasm)
   Adenosine [extracellular] <=> Adenosine [cytosol]

7. Abc-Type Manganese Permease Complex, EC 3.6.3.35, 3.A.1.15.-, 7.2.2.c
   Mn2+ [extracellular] + H2O [extracellular] + ATP [cytosol] <=> Mn2+ [cytosol] + ADP [cytosol] + Phosphate [cytosol] + H+ [cytosol]

8. Nonpolar-Amino-Acid-Transporting Atpase, EC 3.6.3.22
   L-Proline [extracellular] + H2O [extracellular] + ATP [cytosol] => ADP [cytosol] + Phosphate [cytosol] + H+ [cytosol] + L-Proline [cytosol]

9. cytidine transport via diffusion (extracellular to periplasm)
   Cytidine [extracellular] <=> Cytidine [cytosol]

10. Nonpolar-Amino-Acid-Transporting Atpase, EC 3.6.3.22
   H2O [extracellular] + ATP [cytosol] + L-Tryptophan [extracellular] => L-Tryptophan [cytosol] + ADP [cytosol] + Phosphate [cytosol] + H+ [cytosol]

11. Nitrite Transport In Via Proton Symport, Reversible
   Nitrite [extracellular] + H+ [extracellular] <=> Nitrite [cytosol] + H+ [cytosol]

12. sulfate transport via sodium symport
   Sulfate [extracellular] + 2 Na+ [extracellular] <=> Sulfate [cytosol] + 2 Na+ [cytosol]

13. sulfate transport in via proton symport, EC 2.A.53.-.-
   Sulfate [extracellular] + H+ [extracellular] <=> Sulfate [cytosol] + H+ [cytosol]

14. Atp Phosphohydrolase (Polar-Amino-Acid-Importing), EC 3.6.3.21
   L-Threonine [extracellular] + H2O [extracellular] + ATP [cytosol] => ADP [cytosol] + Phosphate [cytosol] + H+ [cytosol] + L-Threonine [cytosol]

15. Tetrathionate transport in via proton symport
   Tetrathionate [extracellular] + H+ [extracellular] <=> H+ [cytosol] + Tetrathionate [cytosol]

16. JM_Cre_733
   Oxaloacetate [extracellular] + H+ [extracellular] + Citrate [extracellular] <=> Oxaloacetate [cytosol] + H+ [cytosol] + Citrate [cytosol]

17. TRANS-RXN0-240.cp
   BIOT [extracellular] <=> BIOT [cytosol]

18. Riboflavin permease
   Riboflavin [extracellular] <=> Riboflavin [cytosol]

19. Nitrite Reductase, EC 1.7.2.2
   3 methymenaquinol 7 [extracellular] + H+ [extracellular] + Nitrite [extracellular] <=> 3 methylmenaquinone 7 [cytosol] + 2 H2O [cytosol] + NH3 [cytosol]

20. Tetrathionate Reductase
   Tetrathionate [extracellular] + methymenaquinol 7 [extracellular] <=> 2 H2S2O3 [cytosol] + methylmenaquinone 7 [cytosol]

21. Cotransport of L-histidine and H+
   2 H+ [extracellular] + 2 L-Histidine [extracellular] <=> 2 H+ [cytosol] + 2 L-Histidine [cytosol]

22. Cotransport of L-methionine and H+
   2 L-Methionine [extracellular] + 2 H+ [extracellular] <=> 2 L-Methionine [cytosol] + 2 H+ [cytosol]

23. magnesium transport in/out via permease (no H+), EC 1.A.35.-.-
   Mg [extracellular] <=> Mg [cytosol]

24. Light_rxn_2
   3 Phosphate [extracellular] + 3 ADP [cytosol] + 14 H+ [extracellular] <=> 3 H2O [cytosol] + 3 ATP [cytosol] + 11 H+ [cytosol]

25. cobalt (Co+2) transport via diffusion (extracellular to periplasm)
   Co2+ [extracellular] <=> Co2+ [cytosol]

26. Nonpolar-Amino-Acid-Transporting Atpase, EC 3.6.3.22
   L-Valine [extracellular] + H2O [extracellular] + ATP [cytosol] => ADP [cytosol] + Phosphate [cytosol] + H+ [cytosol] + L-Valine [cytosol]

27. TRANS-RXN-227.cm
   Citrulline [extracellular] <=> Citrulline [cytosol]

28. Cotransport of L-alanine and H+
   2 L-Alanine [extracellular] + 2 H+ [extracellular] <=> 2 L-Alanine [cytosol] + 2 H+ [cytosol]

29. L-tyrosine transport via diffusion (extracellular to periplasm)
   L-Tyrosine [extracellular] <=> L-Tyrosine [cytosol]

30. Folate Transport (Plasma Membrane)
   Folate [extracellular] <=> Folate [cytosol]

31. Light_rxn_1
   2 NADPH [cytosol] + O2 [cytosol] + 14 H+ [cytosol] => 2 H2O [extracellular] + 2 NADP [cytosol] + 12 H+ [extracellular]

32. Pantothenate sodium symporter (periplasm)
   PAN [extracellular] + Na+ [extracellular] <=> PAN [cytosol] + Na+ [cytosol]

33. Cotransport of L-phenylalanine and H+
   2 L-Phenylalanine [extracellular] + 2 H+ [extracellular] <=> 2 L-Phenylalanine [cytosol] + 2 H+ [cytosol]

34. calcium (Ca+2) transport via diffusion (extracellular to periplasm)
   Ca2+ [extracellular] <=> Ca2+ [cytosol]

35. Chloride/Proton Antiport
   2 Cl- [extracellular] + H+ [extracellular] <=> H+ [cytosol] + 2 Cl- [cytosol]

36. Cotransport of L-leucine and H+
   2 H+ [extracellular] + 2 L-Leucine [extracellular] <=> 2 H+ [cytosol] + 2 L-Leucine [cytosol]

37. Cotransport of L-cysteine and H+
   2 H+ [extracellular] + 2 L-Cysteine [extracellular] <=> 2 H+ [cytosol] + 2 L-Cysteine [cytosol]

38. L-Lysine Transport Out Via Proton Antiport Reversible
   L-Lysine [extracellular] + H+ [extracellular] <=> L-Lysine [cytosol] + H+ [cytosol]

39. Cotransport of L-glycine and H+
   2 Glycine [extracellular] + 2 H+ [extracellular] <=> 2 Glycine [cytosol] + 2 H+ [cytosol]

40. L-isoleucine transport via diffusion (extracellular to periplasm)
   L-Isoleucine [extracellular] <=> L-Isoleucine [cytosol]

41. Cotransport of L-serine and H+
   2 L-Serine [extracellular] + 2 H+ [extracellular] <=> 2 L-Serine [cytosol] + 2 H+ [cytosol]

42. sodium independent glutamine/arginine exchange
   L-Arginine [extracellular] + L-Glutamine [extracellular] <=> L-Arginine [cytosol] + L-Glutamine [cytosol]

43. Trans-Rxnbwi-115362.Ce.Maizeexp.Asn_Asn
   L-Asparagine [extracellular] <=> L-Asparagine [cytosol]

44. aspartate-glutamate peroxisomal shuttle
   L-Glutamate [extracellular] + L-Aspartate [extracellular] <=> L-Glutamate [cytosol] + L-Aspartate [cytosol]

Subsystem: Transport